guanine and guanosine salvage in an organism or community that the file does not name
Subsystem of DP (cumbof/muODE), a genome-scale metabolic model of an organism or community that the file does not name. It holds 11 reactions and 1 gene.

reaction | equation | compartment | EC | gene rule | PMID
rxn01138_c0: Adenosine:phosphate alpha-D-ribosyltransferase | Phosphate + Adenosine ⇌ Ribose 1-phosphate + Adenine | cytosol | 2.4.2.1 | DS996359_1_437 | -
rxn01859_c0: Deoxyadenosine:orthophosphate ribosyltransferase | Phosphate + Deoxyadenosine ⇌ Adenine + deoxyribose-1-phosphate | cytosol | 2.4.2.1 | DS996359_1_437 | -
rxn01446_c0: Deoxyguanosine:orthophosphate ribosyltransferase | Phosphate + Deoxyguanosine ⇌ Guanine + deoxyribose-1-phosphate | cytosol | 2.4.2.1 | DS996359_1_437 | -
rxn01548_c0: guanosine:phosphate alpha-D-ribosyltransferase | Phosphate + Guanosine ⇌ Ribose 1-phosphate + Guanine | cytosol | 2.4.2.1 | DS996359_1_437 | -
rxn01358_c0: inosine:phosphate alpha-D-ribosyltransferase | Phosphate + Inosine ⇌ Ribose 1-phosphate + HYXN | cytosol | 2.4.2.1 | DS996359_1_437 | -
rxn01985_c0: Deoxyinosine:orthophosphate ribosyltransferase | Phosphate + Deoxyinosine ⇌ HYXN + deoxyribose-1-phosphate | cytosol | 2.4.2.1 | DS996359_1_437 | -
rxn01799_c0: deoxyuridine:orthophosphate 2-deoxy-D-ribosyltransferase | Phosphate + Deoxyuridine ⇌ Uracil + deoxyribose-1-phosphate | cytosol | 2.4.2.1 | DS996359_1_437 | -
rxn01684_c0: purine-nucleoside:phosphate ribosyltransferase | Phosphate + Nebularine ⇌ Ribose 1-phosphate + Purine | cytosol | 2.4.2.1 | DS996359_1_437 | -
rxn01646_c0: N-Ribosylnicotinamide:orthophosphate ribosyltransferase | Phosphate + N-Ribosylnicotinamide → H+ + Ribose 1-phosphate + Nicotinamide | cytosol | 2.4.2.1 | DS996359_1_437 | -
rxn01647_c0: Nicotinate D-ribonucleoside:orthophosphate ribosyltransferase | Phosphate + Nicotinate D-ribonucleoside → H+ + Ribose 1-phosphate + Niacin | cytosol | 2.4.2.1 | DS996359_1_437 | -
rxn01649_c0: Xanthosine:orthophosphate ribosyltransferase | Phosphate + Xanthosine → Ribose 1-phosphate + XAN | cytosol | 2.4.2.1 | DS996359_1_437 | -